Cofactor and Prosthetic Group Biosynthesis in Magnetococcus marinus MC-1
Subsystem of KBase model GCF_000014865.1, a genome-scale metabolic model of Magnetococcus marinus MC-1. It holds 6 reactions and 7 genes.
The model file names no subsystems; reactions are grouped by the subsystem or pathway that their identifiers have in BiGG, VMH, KEGG or MetaCyc, so a group may be only a fragment of its pathway.

- S-Adenosyl-L-methionine + S + Dethiobiotin => L-Methionine + H+ + BIOT + 5'-Deoxyadenosine in the cytosol. Biotin synthase (EC 2.8.1.6), encoded by MMC1_RS00170.
- NADH + H+ + 2-C-methyl-D-erythritol2-4-cyclodiphosphate => H2O + NAD + 1-Hydroxy-2-methyl-2-butenyl 4-diphosphate in the cytosol. 2C-methyl-D-erythritol 2,4 cyclodiphosphate dehydratase, encoded by MMC1_RS18430.
- ATP + L-Tyrosine + L-Cysteine + 1-deoxy-D-xylulose5-phosphate => H2O + CO2 + PPi + AMP + L-Alanine + 2 H+ + 4-Methyl-5--2-phosphoethyl-thiazole + 4-Hydroxy-benzylalcohol in the cytosol. thiazole phosphate synthesis, encoded by MMC1_RS15695 and MMC1_RS03430 and MMC1_RS03395 and MMC1_RS07660.
- S-Adenosyl-L-methionine + 2 H+ + Cobalt-precorrin 2 <=> S-Adenosyl-homocysteine + Cobalt-precorrin 3 in the cytosol. Cobalt-precorrin-2 C(20)-methyltransferase (EC 2.1.1.151), encoded by MMC1_RS16040.
- S-Adenosyl-L-methionine + 2-Demethylmenaquinone 8 => S-Adenosyl-homocysteine + H+ + Menaquinone 8 in the cytosol. S-adenosylmethione:2-demethylmenaquinone methyltransferase, no gene assigned.
- H2O + NAD + AIR => NADH + 2 Formate + 4 H+ + 4-Amino-5-phosphomethyl-2-methylpyrimidine in the cytosol. 4-amino-2-methyl-5-phosphomethylpyrimidine synthetase, no gene assigned.